Arginine and proline metabolism in Anaerotignum propionicum DSM 1682 X2
Subsystem of EMBL GEMs Anaerotignum propionicum DSM 1682 X2, a genome-scale metabolic model of Anaerotignum propionicum DSM 1682 X2. It holds 23 reactions and 21 genes.
The model file names no subsystems; reactions are grouped by the subsystem or pathway that their identifiers have in BiGG, VMH, KEGG or MetaCyc, so a group may be only a fragment of its pathway.

reaction | equation | compartment | EC | gene rule | PMID
ABTA: 4-aminobutyrate transaminase | 4-Aminobutanoate + 2-Oxoglutarate -> L-Glutamate + Succinic semialdehyde | cytosol | 2.6.1.19 | WP_066049743.1 | -
ACGS: N-acetylglutamate synthase | Acetyl-CoA + L-Glutamate -> N-Acetyl-L-glutamate + CoA + H+ | cytosol | 2.3.1.1 | WP_066046532.1 | -
ACGK: Acetylglutamate kinase | N-Acetyl-L-glutamate + ATP -> N-Acetyl-L-glutamyl 5-phosphate + ADP | cytosol | 2.7.2.8 | WP_066046530.1 | -
AGPR: N-acetyl-g-glutamyl-phosphate reductase | N-Acetyl-L-glutamate 5-semialdehyde + NADP+ + Phosphate <-> N-Acetyl-L-glutamyl 5-phosphate + H+ + NADPH | cytosol | 1.2.1.38 | WP_066046535.1 | -
ACOTA: Acetylornithine transaminase | N2-Acetyl-L-ornithine + 2-Oxoglutarate <-> N-Acetyl-L-glutamate 5-semialdehyde + L-Glutamate | cytosol | 2.6.1.11 | WP_066046528.1 | -
GLU5K: Glutamate 5-kinase | ATP + L-Glutamate -> ADP + L-Glutamate 5-phosphate | cytosol | 2.7.2.11 | WP_082754360.1 | -
G5SD: Glutamate-5-semialdehyde dehydrogenase | L-Glutamate 5-phosphate + H+ + NADPH -> L-Glutamate 5-semialdehyde + NADP+ + Phosphate | cytosol | 1.2.1.41 | WP_066052384.1 | -
G5SADs: L-glutamate 5-semialdehyde dehydratase (spontaneous) | L-Glutamate 5-semialdehyde -> 1-Pyrroline-5-carboxylate + H+ + H2O | cytosol | - | none (spontaneous) | -
P5CR: Pyrroline-5-carboxylate reductase | 1-Pyrroline-5-carboxylate + 2 H+ + NADPH -> NADP+ + L-Proline | cytosol | 1.5.1.2 | WP_066053443.1 | -
P5CRx: Pyrroline-5-carboxylate reductase(nadh) | 1-Pyrroline-5-carboxylate + 2 H+ + NADH -> NAD+ + L-Proline | cytosol | 1.5.99.8 | WP_066053443.1 | -
ACODA: Acetylornithine deacetylase | N2-Acetyl-L-ornithine + H2O -> Acetate + Ornithine | cytosol | 3.5.1.16 | - | -
OCBT: Ornithine carbamoyltransferase | Carbamoyl phosphate + Ornithine <-> L-Citrulline + H+ + Phosphate | cytosol | 2.1.3.3 | WP_066046526.1 | -
ARGSS: Argininosuccinate synthase | L-Aspartate + ATP + L-Citrulline -> AMP + N(omega)-(L-Arginino)succinate + H+ + Diphosphate | cytosol | 6.3.4.5 | WP_066051100.1 or WP_066053324.1 | -
ARGSL: Argininosuccinate lyase | N(omega)-(L-Arginino)succinate <-> L-Arginine + Fumarate | cytosol | 4.3.2.1 | WP_066053327.1 | -
ARGDC: Arginine decarboxylase | L-Arginine + H+ -> Agmatine + CO2 | cytosol | 4.1.1.19 | WP_066053934.1 | -
AGMT: Agmatinase | Agmatine + H2O -> Putrescine + Urea | cytosol | 3.5.3.11 | WP_066051114.1 | -
PTRCTA: Putrescine Transaminase | 2-Oxoglutarate + Putrescine -> 4-Aminobutanal + L-Glutamate | cytosol | 2.6.1.82 | WP_066049637.1 | -
SPMS: Spermidine synthase | S-Adenosylmethioninamine + Putrescine -> 5-Methylthioadenosine + H+ + Spermidine | cytosol | 2.5.1.16 | WP_066051117.1 | -
MTAN: Methylthioadenosine nucleosidase | 5-Methylthioadenosine + H2O -> 5-Methylthio-D-ribose + Adenine | cytosol | 3.2.2.9 | WP_066052679.1 | -
ORNDC: Ornithine Decarboxylase | H+ + Ornithine -> CO2 + Putrescine | cytosol | 4.1.1.17 | WP_066053934.1 | -
ORNTA: Ornithine transaminase | 2-Oxoglutarate + Ornithine -> L-Glutamate + L-Glutamate 5-semialdehyde | cytosol | 2.6.1.13 | WP_066049637.1 | -
ADMDC: Adenosylmethionine decarboxylase | S-Adenosyl-L-methionine + H+ -> S-Adenosylmethioninamine + CO2 | cytosol | 4.1.1.50 | WP_066051120.1 | -
CBPS: Carbamoyl-phosphate synthase (glutamine-hydrolysing) | 2 ATP + L-Glutamine + H2O + Bicarbonate -> 2 ADP + Carbamoyl phosphate + L-Glutamate + 2 H+ + Phosphate | cytosol | 6.3.5.5 | (WP_066046522.1 and WP_066046524.1) or (WP_066046524.1 and WP_066051916.1) | -